Streptomycin biosynthesis in Fusobacterium polymorphum
Subsystem of 76857.9 (emmamglass/Bacterial_Pathogens_GENRE_Database), a genome-scale metabolic model of Fusobacterium polymorphum. It holds 4 reactions and 9 genes.
The model file names no subsystems; reactions are grouped by the subsystem or pathway that their identifiers have in BiGG, VMH, KEGG or MetaCyc, so a group may be only a fragment of its pathway.
Identifiers like css:Cst_c02940 are KEGG genes, often of other species, which seem to stand in for this genome's matching genes.

1. Hexokinase, EC 2.7.1.1, 2.7.1.2
   D-Glucose + ATP ⇌ ADP + H+ + D-glucose-6-phosphate  (cytosol)
   Genes: css:Cst_c02940 or fus:HMPREF0409_00426 or myl:C3E77_01360 or bpw:WESB_1395

2. Dtdp-Glucose 4,6-Dehydratase, EC 4.2.1.46
   dTDPglucose → dTDP-4-oxo-6-deoxy-D-glucose + H2O  (cytosol)
   Genes: fnu:FN1667 or fnc:HMPREF0946_01277 or fnu:FN1299

3. dTDP-4-dehydro-6-deoxy-D-glucose 3,5-epimerase, EC 5.1.3.13
   dTDP-4-oxo-6-deoxy-D-glucose ⇌ dTDP-4-oxo-L-rhamnose  (cytosol)
   Genes: fhw:RN87_01010

4. Dtdp-4-Dehydrorhamnose Reductase, EC 1.1.1.133
   dTDP-4-oxo-L-rhamnose + NADPH + H+ ⇌ dTDP-rhamnose + NADP  (cytosol)
   Genes: fhw:RN87_01005